Organism: Homo sapiens
Category: Metabolic

## Summary
A triglyceride (TG, triacylglycerol, TAG, or triacylglyceride) is an ester derived from glycerol and three fatty acids. Triglycerides are the main constituents of body fat in humans and other animals, as well as vegetable fat. They are also present in the blood to enable the bidirectional transference of adipose fat and blood glucose from the liver, and are a major component of human skin oils. (Wikipedia) De novo biosynthesis of triglycerides is also known as the phosphatidic acid pathway, and it is mainly associated with the liver and adipose tissue. All membrane-localized enzymes are coloured dark green in the image. First, dihydroxyacetone phosphate (or glycerone phosphate) from glycolysis is used by the cytosolic enzyme glycerol-3-phosphate dehydrogenase [NAD(+)] to synthesize sn-glycerol 3-phosphate. Second, the mitochondrial outer membrane enzyme glycerol-3-phosphate acyltransferase esterifies an acyl-group to the sn-1 position of sn-glycerol 3-phosphate to form 1-acyl-sn-glycerol 3-phosphate (lysophosphatidic acid or LPA). The next three steps are localized to the endoplasmic reticulum membrane. The enzyme 1-acyl-sn-glycerol-3-phosphate acyltransferase converts LPA into phosphatidic acid (1,2-diacyl-sn-glycerol 3-phosphate) by esterifying an acyl-group to the sn-2 position of the glycerol backbone. Next, magnesium-dependent phosphatidate phosphatase catalyzes the conversion of phosphatidic acid into diacylglycerol. Last, the enzyme diacylglycerol O-acyltransferase synthesizes triacylglycerol from diacylglycerol and a fatty acyl-CoA.

## Steps
1. NADH + Dihydroxyacetone phosphate + Hydrogen Ion => NAD + Glycerol 3-phosphate; catalyst: Glycerol-3-phosphate dehydrogenase [NAD(+)], cytoplasmic (GPD1)
2. Linoleoyl-CoA + Glycerol 3-phosphate => Coenzyme A + LPA(18:2(9Z,12Z)/0:0); catalyst: Glycerol-3-phosphate acyltransferase 1, mitochondrial (GPAM)
3. LPA(18:2(9Z,12Z)/0:0) + Docosadienoyl-CoA => Coenzyme A + PA(18:2(9Z,12Z)/22:2(13Z,16Z)); catalyst: 1-acyl-sn-glycerol-3-phosphate acyltransferase alpha (AGPAT1)
4. PA(18:2(9Z,12Z)/22:2(13Z,16Z)) + Water => DG(18:2(9Z,12Z)/22:2(13Z,16Z)/0:0) + Phosphate; catalyst: Phosphatidate phosphatase LPIN1 (LPIN1)
5. DG(18:2(9Z,12Z)/22:2(13Z,16Z)/0:0) + Osbondoyl-CoA => Coenzyme A + TG(18:2(9Z,12Z)/22:2(13Z,16Z)/22:5(4Z,7Z,10Z,13Z,16Z)); catalyst: Diacylglycerol O-acyltransferase 1 (DGAT1)

## Linked pathways
Glycolysis via Dihydroxyacetone phosphate

## Proteins
Glycerol-3-phosphate acyltransferase 1, mitochondrial (GPAM, Q9HCL2); Glycerol-3-phosphate dehydrogenase [NAD(+)], cytoplasmic (GPD1, P21695); 1-acyl-sn-glycerol-3-phosphate acyltransferase alpha (AGPAT1, Q99943); Diacylglycerol O-acyltransferase 1 (DGAT1, O75907); Phosphatidate phosphatase LPIN1 (LPIN1, Q14693)

## Metabolites
Coenzyme A; DG(18:2(9Z,12Z)/22:2(13Z,16Z)/0:0); Dihydroxyacetone phosphate; Docosadienoyl-CoA; Glycerol 3-phosphate; Hydrogen Ion; LPA(18:2(9Z,12Z)/0:0); Linoleoyl-CoA; NAD; NADH; Osbondoyl-CoA; PA(18:2(9Z,12Z)/22:2(13Z,16Z)); Phosphate; TG(18:2(9Z,12Z)/22:2(13Z,16Z)/22:5(4Z,7Z,10Z,13Z,16Z)); Water

## References
PMID 18238778, PMID 21873652, PMID 16214399, PMID 8944226, PMID 24549054, PMID 7772607, PMID 14702039, PMID 17974005

Pathway: De Novo Triacylglycerol Biosynthesis TG(18:2(9Z,12Z)/22:2(13Z,16Z)/22:5(4Z,7Z,10Z,13Z,16Z)) (SMP0024321, PW025196)